A KEGG organism pathway
Organism: Methanobacterium sp. BAmetb5 (Prokaryotes > Archaea > Methanobacteriota > Methanobacterium)
Projected from a reference pathway through KEGG orthologs, so not all of it need apply to this organism.

Reactions:
2-Hydroxymuconate <=> gamma-Oxalocrotonate (R03966, EC 5.3.2.6). Catalysed by 4-oxalocrotonate tautomerase: CIT02_01005, CIT02_09200.
2-Hydroxy-5-methyl-cis,cis-muconate <=> 2-Oxo-5-methyl-cis-muconate (R05389, EC 5.3.2.6). Catalysed by 4-oxalocrotonate tautomerase: CIT02_01005, CIT02_09200.
2-Oxo-2,3-dihydrofuran-5-acetate => 3-Oxoadipate. 2-Oxo-2,3-dihydrofuran-5-acetate + H2O <=> 3-Oxoadipate (R02991, EC 3.1.1.24). Catalysed by 3-oxoadipate enol-lactonase: CIT02_01795.
2-Carboxy-2,5-dihydro-5-oxofuran-2-acetate => 2-Oxo-2,3-dihydrofuran-5-acetate. 2-Carboxy-2,5-dihydro-5-oxofuran-2-acetate <=> 2-Oxo-2,3-dihydrofuran-5-acetate + CO2 (R03470, EC 4.1.1.44). Catalysed by 4-carboxymuconolactone decarboxylase: CIT02_03880.
Phenol => 4-Hydroxybenzoate. 4-Hydroxybenzoate <=> Phenol + CO2 (R01238, EC 4.1.1.61). Catalysed by flavin prenyltransferase: CIT02_01170.

The pathway described above: Degradation of aromatic compounds - Methanobacterium sp. BAmetb5
KEGG pathway meto01220
Class: Pathway map
